# Pentose phosphate pathway - Synechocystis sp. LKSZ1
KEGG pathway syns00030
Organism: Synechocystis sp. LKSZ1 (Prokaryotes > Bacteria > Cyanobacteriota > Synechocystis)
Genes are placed on KEGG's reference pathway by orthology. The organism may not use every step.
Only part of this genome's gene assignments is listed here.
Class: Metabolism > Carbohydrate metabolism

Pentose phosphate pathway (Pentose phosphate cycle) (module M00004, partly present)
Step 1: beta-D-Glucose 6-phosphate => D-Glucono-1,5-lactone 6-phosphate. beta-D-Glucose 6-phosphate + NADP+ <=> D-Glucono-1,5-lactone 6-phosphate + NADPH + H+ (R02736, EC 1.1.1.363, 1.1.1.49). Catalysed by glucose-6-phosphate 1-dehydrogenase: zwf (OLK001_22430). Alternatively: beta-D-Glucose 6-phosphate + NAD+ <=> D-Glucono-1,5-lactone 6-phosphate + NADH + H+ (R10907, EC 1.1.1.363). Catalysed by glucose-6-phosphate 1-dehydrogenase: zwf.
Step 2: D-Glucono-1,5-lactone 6-phosphate => 6-Phospho-D-gluconate. Reaction R02035.
Step 3: 6-Phospho-D-gluconate => D-Ribulose 5-phosphate. 6-Phospho-D-gluconate + NADP+ <=> D-Ribulose 5-phosphate + CO2 + NADPH + H+ (R01528, EC 1.1.1.44). Catalysed by 6-phosphogluconate dehydrogenase: gnd (OLK001_03420). Alternatively: 6-Phospho-D-gluconate + NAD+ <=> D-Ribulose 5-phosphate + CO2 + NADH + H+ (R10221, EC 1.1.1.343). Catalysed by 6-phosphogluconate dehydrogenase: gnd.
Step 4: D-Ribulose 5-phosphate <=> D-Xylulose 5-phosphate (R01529, EC 5.1.3.1). Catalysed by ribulose-phosphate 3-epimerase: rpe (OLK001_31450).
Step 5: From the product of step 3: D-Ribulose 5-phosphate <=> D-Ribose 5-phosphate. D-Ribose 5-phosphate <=> D-Ribulose 5-phosphate (R01056, EC 5.3.1.6). Catalysed by ribose 5-phosphate isomerase A: rpiA (OLK001_17990).
Step 6: D-Ribose 5-phosphate + D-Xylulose 5-phosphate <=> Sedoheptulose 7-phosphate + D-Glyceraldehyde 3-phosphate. Reaction R01641.
Step 7: Sedoheptulose 7-phosphate + D-Glyceraldehyde 3-phosphate <=> D-Erythrose 4-phosphate + D-Fructose 6-phosphate. Reaction R08575.
Step 8: D-Erythrose 4-phosphate + D-Xylulose 5-phosphate <=> D-Fructose 6-phosphate + D-Glyceraldehyde 3-phosphate. Reaction R01067.
Step 9: D-Fructose 6-phosphate <=> alpha-D-Glucose 6-phosphate. Reaction R13199.
Step 10: alpha-D-Glucose 6-phosphate <=> beta-D-Glucose 6-phosphate. Reaction R02739.

Further reactions
* D-Fructose 1,6-bisphosphate <=> D-Glyceraldehyde 3-phosphate. D-Fructose 1,6-bisphosphate <=> Glycerone phosphate + D-Glyceraldehyde 3-phosphate (R01068, EC 4.1.2.13). Catalysed by fructose-bisphosphate aldolase, class II: fbaA (OLK001_28210).
* D-Fructose 1,6-bisphosphate => D-Fructose 6-phosphate. D-Fructose 1,6-bisphosphate + H2O <=> D-Fructose 6-phosphate + Orthophosphate (R00762, EC 3.1.3.11). Catalysed by fructose-1,6-bisphosphatase I: fbpII (OLK001_21040).
* 2-Deoxy-D-ribose 5-phosphate <=> D-Glyceraldehyde 3-phosphate. 2-Deoxy-D-ribose 5-phosphate <=> D-Glyceraldehyde 3-phosphate + Acetaldehyde (R01066, EC 4.1.2.4). Catalysed by deoxyribose-phosphate aldolase: OLK001_26110.

Modules complete in this genome
* Pentose phosphate pathway, non-oxidative phase, fructose-6P => ribose-5P (M00007)
